A KEGG organism pathway
Organism: Sphingomonas sp. KC8 (Prokaryotes > Bacteria > Alphaproteobacteria > Sphingomonas)
Projected from a reference pathway through KEGG orthologs, so not all of it need apply to this organism.

[Reaction sequence 1 (genes listed for only part of it)]
1) Catechol => 2-Hydroxymuconate semialdehyde. Reaction R00816. No gene is listed for this step.
2) 2-Hydroxymuconate semialdehyde => 2-Hydroxymuconate. 2-Hydroxymuconate semialdehyde + NAD+ + H2O <=> 2-Hydroxymuconate + NADH + H+ (R02762, EC 1.2.1.85). Catalysed by aminomuconate-semialdehyde/2-hydroxymuconate-6-semialdehyde dehydrogenase: KC8_11570.
3) 2-Hydroxymuconate => gamma-Oxalocrotonate. Reaction R03966. No gene is listed for this step.
4) gamma-Oxalocrotonate => 2-Hydroxy-2,4-pentadienoate. gamma-Oxalocrotonate <=> 2-Hydroxy-2,4-pentadienoate + CO2 (R02602, EC 4.1.1.77). Catalysed by 2-oxo-3-hexenedioate decarboxylase: KC8_11575.
5) 2-Hydroxy-2,4-pentadienoate => 4-Hydroxy-2-oxopentanoate. 2-Hydroxy-2,4-pentadienoate + H2O <=> 4-Hydroxy-2-oxopentanoate (R02601, EC 4.2.1.80). Catalysed by 2-oxopent-4-enoate/cis-2-oxohex-4-enoate hydratase: KC8_03560.
6) 4-Hydroxy-2-oxopentanoate => Pyruvate + Acetaldehyde. Acetaldehyde + Pyruvate <=> 4-Hydroxy-2-oxopentanoate (R00750, EC 4.1.3.39). Catalysed by 4-hydroxy 2-oxovalerate aldolase: KC8_03550, KC8_19635.
7) Acetaldehyde => Acetyl-CoA. Acetaldehyde + CoA + NAD+ <=> Acetyl-CoA + NADH + H+ (R00228, EC 1.2.1.10). Catalysed by acetaldehyde dehydrogenase: KC8_03555, KC8_19640.
8) New starting compound: 4-Methylcatechol => 2-Hydroxy-5-methyl-cis,cis-muconic semialdehyde. Reaction R05295. No gene is listed for this step.
9) 2-Hydroxy-5-methyl-cis,cis-muconic semialdehyde => 2-Hydroxy-5-methyl-cis,cis-muconate. 2-Hydroxy-5-methyl-cis,cis-muconic semialdehyde + NAD+ + H2O <=> 2-Hydroxy-5-methyl-cis,cis-muconate + NADH + H+ (R05353, EC 1.2.1.85). Catalysed by aminomuconate-semialdehyde/2-hydroxymuconate-6-semialdehyde dehydrogenase: KC8_11570.
10) 2-Hydroxy-5-methyl-cis,cis-muconate => 2-Oxo-5-methyl-cis-muconate. Reaction R05389. No gene is listed for this step.
11) 2-Oxo-5-methyl-cis-muconate => 2-Hydroxy-cis-hex-2,4-dienoate. 2-Oxo-5-methyl-cis-muconate <=> 2-Hydroxy-cis-hex-2,4-dienoate + CO2 (R05374, EC 4.1.1.77). Catalysed by 2-oxo-3-hexenedioate decarboxylase: KC8_11575.
12) 2-Hydroxy-cis-hex-2,4-dienoate => 4-Hydroxy-2-oxohexanoic acid. 2-Hydroxy-cis-hex-2,4-dienoate + H2O <=> 4-Hydroxy-2-oxohexanoic acid (R05864, EC 4.2.1.132). Catalysed by 2-oxopent-4-enoate/cis-2-oxohex-4-enoate hydratase: KC8_03560.
13) 4-Hydroxy-2-oxohexanoic acid => Pyruvate + Propanal. Reaction R05298. No gene is listed for this step.
14) Propanal => Propanoyl-CoA. Reaction R09097. No gene is listed for this step.

[Further reactions]
- trans-Cinnamate => cis-3-(3-Carboxyethenyl)-3,5-cyclohexadiene-1,2-diol. trans-Cinnamate + Oxygen + NADH + H+ <=> cis-3-(3-Carboxyethenyl)-3,5-cyclohexadiene-1,2-diol + NAD+ (R06783, EC 1.14.12.19). Catalysed by 3-phenylpropionate/trans-cinnamate dioxygenase ferredoxin reductase component: KC8_02110.
- 2-Hydroxycyclohexane-1-carbonyl-CoA => 2-Oxocyclohexane-1-carbonyl-CoA. 2-Hydroxycyclohexane-1-carbonyl-CoA + NAD+ <=> 2-Oxocyclohexane-1-carbonyl-CoA + NADH + H+ (R05582, EC 1.1.1.-). Catalysed by 2-hydroxycyclohexanecarboxyl-CoA dehydrogenase: KC8_05050, KC8_05250, KC8_06375, KC8_19670.
- 2-Carboxy-2,5-dihydro-5-oxofuran-2-acetate => 2-Oxo-2,3-dihydrofuran-5-acetate. 2-Carboxy-2,5-dihydro-5-oxofuran-2-acetate <=> 2-Oxo-2,3-dihydrofuran-5-acetate + CO2 (R03470, EC 4.1.1.44). Catalysed by 4-carboxymuconolactone decarboxylase: KC8_02855, KC8_06085.
- epsilon-Caprolactone => 6-Hydroxyhexanoic acid. epsilon-Caprolactone + H2O <=> 6-Hydroxyhexanoic acid (R03751, EC 3.1.1.17). Catalysed by gluconolactonase: KC8_06410.
- 3,4-Dihydroxy-9,10-secoandrosta-1,3,5(10)-triene-9,17-dione => 3-Hydroxy-5,9,17-trioxo-4,5:9,10-disecoandrosta-1(10),2-dien-4-oate. 3,4-Dihydroxy-9,10-secoandrosta-1,3,5(10)-triene-9,17-dione + Oxygen <=> 3-Hydroxy-5,9,17-trioxo-4,5:9,10-disecoandrosta-1(10),2-dien-4-oate (R04597, EC 1.13.11.25). Catalysed by 3,4-dihydroxy-9,10-secoandrosta-1,3,5(10)-triene-9,17-dione 4,5-dioxygenase: KC8_01090, KC8_05325, KC8_16655, KC8_19655.
- 3-Hydroxy-5,9,17-trioxo-4,5:9,10-disecoandrosta-1(10),2-dien-4-oate => 3-[(3aS,4S,7aS)-7a-Methyl-1,5-dioxo-octahydro-1H-inden-4-yl]propanoate. 3-Hydroxy-5,9,17-trioxo-4,5:9,10-disecoandrosta-1(10),2-dien-4-oate + H2O <=> 3-[(3aS,4S,7aS)-7a-Methyl-1,5-dioxo-octahydro-1H-inden-4-yl]propanoate + (2Z,4Z)-2-Hydroxyhexa-2,4-dienoate (R09883, EC 3.7.1.17). Catalysed by 4,5:9,10-diseco-3-hydroxy-5,9,17-trioxoandrosta-1(10),2-diene-4-oate hydrolase: KC8_19645.
- Phenylpropanoate => cis-3-(Carboxy-ethyl)-3,5-cyclo-hexadiene-1,2-diol. Phenylpropanoate + Oxygen + NADH + H+ <=> cis-3-(Carboxy-ethyl)-3,5-cyclo-hexadiene-1,2-diol + NAD+ (R06782, EC 1.14.12.19). Catalysed by 3-phenylpropionate/trans-cinnamate dioxygenase ferredoxin reductase component: KC8_02110.
- 1-Hydroxymethylnaphthalene => 1-Naphthaldehyde. 1-Hydroxymethylnaphthalene + NAD+ <=> 1-Naphthaldehyde + NADH + H+ (R06917, EC 1.1.1.1). Catalysed by S-(hydroxymethyl)glutathione dehydrogenase / alcohol dehydrogenase: KC8_00680, KC8_19855; alcohol dehydrogenase, propanol-preferring: KC8_13900.
- (2-Naphthyl)methanol => 2-Naphthaldehyde. (2-Naphthyl)methanol + NAD+ <=> 2-Naphthaldehyde + NADH + H+ (R06927, EC 1.1.1.1). Catalysed by S-(hydroxymethyl)glutathione dehydrogenase / alcohol dehydrogenase: KC8_00680, KC8_19855; alcohol dehydrogenase, propanol-preferring: KC8_13900.

The pathway described above: Degradation of aromatic compounds - Sphingomonas sp. KC8
KEGG pathway spkc01220
Class: Pathway map
